pso_input (HerbertYao/algal-pcFBA): Reactions with no subsystem (part 8 of 32)
Organism: Chlamydomonas reinhardtii
10918 reactions and 379 genes.

reaction | equation | compartment | EC | gene rule | PMID
enzymeForm_PACOAL_rev_cplx_x(291) | 0.900446 cplx_x(291) → enzyme_PACOAL_rev | several | - | - | -
enzymeForm_FACOAL180_cplx_x(291) | 0.900446 cplx_x(291) → enzyme_FACOAL180 | several | - | - | -
enzymeForm_FACOAL180_rev_cplx_x(291) | 0.900446 cplx_x(291) → enzyme_FACOAL180_rev | several | - | - | -
enzymeForm_FACOAL181_cplx_x(291) | 0.900446 cplx_x(291) → enzyme_FACOAL181 | several | - | - | -
enzymeForm_FACOAL181_rev_cplx_x(291) | 0.900446 cplx_x(291) → enzyme_FACOAL181_rev | several | - | - | -
enzymeForm_FACOAL18111Z_cplx_x(291) | 0.900446 cplx_x(291) → enzyme_FACOAL18111Z | several | - | - | -
enzymeForm_FACOAL18111Z_rev_cplx_x(291) | 0.900446 cplx_x(291) → enzyme_FACOAL18111Z_rev | several | - | - | -
cplxForm_x(292) | protein_Cre13.g566650.t1.2 → cplx_x(292) | several | - | - | -
enzymeForm_CACOAL_cplx_x(292) | 1.02472 cplx_x(292) → enzyme_CACOAL | several | - | - | -
enzymeForm_CACOAL_rev_cplx_x(292) | 1.02472 cplx_x(292) → enzyme_CACOAL_rev | several | - | - | -
enzymeForm_FACOAL160_cplx_x(292) | 1.02472 cplx_x(292) → enzyme_FACOAL160 | several | - | - | -
enzymeForm_FACOAL160_rev_cplx_x(292) | 1.02472 cplx_x(292) → enzyme_FACOAL160_rev | several | - | - | -
enzymeForm_LNLCCOAL_cplx_x(292) | 1.02472 cplx_x(292) → enzyme_LNLCCOAL | several | - | - | -
enzymeForm_LNLCCOAL_rev_cplx_x(292) | 1.02472 cplx_x(292) → enzyme_LNLCCOAL_rev | several | - | - | -
enzymeForm_LNLNCACOAL_cplx_x(292) | 1.02472 cplx_x(292) → enzyme_LNLNCACOAL | several | - | - | -
enzymeForm_LNLNCACOAL_rev_cplx_x(292) | 1.02472 cplx_x(292) → enzyme_LNLNCACOAL_rev | several | - | - | -
enzymeForm_LNLNCGCOAL_cplx_x(292) | 1.02472 cplx_x(292) → enzyme_LNLNCGCOAL | several | - | - | -
enzymeForm_LNLNCGCOAL_rev_cplx_x(292) | 1.02472 cplx_x(292) → enzyme_LNLNCGCOAL_rev | several | - | - | -
enzymeForm_PACOAL_cplx_x(292) | 1.02472 cplx_x(292) → enzyme_PACOAL | several | - | - | -
enzymeForm_PACOAL_rev_cplx_x(292) | 1.02472 cplx_x(292) → enzyme_PACOAL_rev | several | - | - | -
enzymeForm_FACOAL180_cplx_x(292) | 1.02472 cplx_x(292) → enzyme_FACOAL180 | several | - | - | -
enzymeForm_FACOAL180_rev_cplx_x(292) | 1.02472 cplx_x(292) → enzyme_FACOAL180_rev | several | - | - | -
enzymeForm_FACOAL181_cplx_x(292) | 1.02472 cplx_x(292) → enzyme_FACOAL181 | several | - | - | -
enzymeForm_FACOAL181_rev_cplx_x(292) | 1.02472 cplx_x(292) → enzyme_FACOAL181_rev | several | - | - | -
enzymeForm_FACOAL18111Z_cplx_x(292) | 1.02472 cplx_x(292) → enzyme_FACOAL18111Z | several | - | - | -
enzymeForm_FACOAL18111Z_rev_cplx_x(292) | 1.02472 cplx_x(292) → enzyme_FACOAL18111Z_rev | several | - | - | -
cplxForm_x(293) | protein_Cre13.g566650.t2.1 → cplx_x(293) | several | - | - | -
enzymeForm_CACOAL_cplx_x(293) | 0.931146 cplx_x(293) → enzyme_CACOAL | several | - | - | -
enzymeForm_CACOAL_rev_cplx_x(293) | 0.931146 cplx_x(293) → enzyme_CACOAL_rev | several | - | - | -
enzymeForm_FACOAL160_cplx_x(293) | 0.931146 cplx_x(293) → enzyme_FACOAL160 | several | - | - | -
enzymeForm_FACOAL160_rev_cplx_x(293) | 0.931146 cplx_x(293) → enzyme_FACOAL160_rev | several | - | - | -
enzymeForm_LNLCCOAL_cplx_x(293) | 0.931146 cplx_x(293) → enzyme_LNLCCOAL | several | - | - | -
enzymeForm_LNLCCOAL_rev_cplx_x(293) | 0.931146 cplx_x(293) → enzyme_LNLCCOAL_rev | several | - | - | -
enzymeForm_LNLNCACOAL_cplx_x(293) | 0.931146 cplx_x(293) → enzyme_LNLNCACOAL | several | - | - | -
enzymeForm_LNLNCACOAL_rev_cplx_x(293) | 0.931146 cplx_x(293) → enzyme_LNLNCACOAL_rev | several | - | - | -
enzymeForm_LNLNCGCOAL_cplx_x(293) | 0.931146 cplx_x(293) → enzyme_LNLNCGCOAL | several | - | - | -
enzymeForm_LNLNCGCOAL_rev_cplx_x(293) | 0.931146 cplx_x(293) → enzyme_LNLNCGCOAL_rev | several | - | - | -
enzymeForm_PACOAL_cplx_x(293) | 0.931146 cplx_x(293) → enzyme_PACOAL | several | - | - | -
enzymeForm_PACOAL_rev_cplx_x(293) | 0.931146 cplx_x(293) → enzyme_PACOAL_rev | several | - | - | -
enzymeForm_FACOAL180_cplx_x(293) | 0.931146 cplx_x(293) → enzyme_FACOAL180 | several | - | - | -
enzymeForm_FACOAL180_rev_cplx_x(293) | 0.931146 cplx_x(293) → enzyme_FACOAL180_rev | several | - | - | -
enzymeForm_FACOAL181_cplx_x(293) | 0.931146 cplx_x(293) → enzyme_FACOAL181 | several | - | - | -
enzymeForm_FACOAL181_rev_cplx_x(293) | 0.931146 cplx_x(293) → enzyme_FACOAL181_rev | several | - | - | -
enzymeForm_FACOAL18111Z_cplx_x(293) | 0.931146 cplx_x(293) → enzyme_FACOAL18111Z | several | - | - | -
enzymeForm_FACOAL18111Z_rev_cplx_x(293) | 0.931146 cplx_x(293) → enzyme_FACOAL18111Z_rev | several | - | - | -
cplxForm_x(288) | protein_Cre03.g182050.t1.2 → cplx_x(288) | several | - | - | -
enzymeForm_CACOAL_cplx_x(288) | 0.940593 cplx_x(288) → enzyme_CACOAL | several | - | - | -
enzymeForm_CACOAL_rev_cplx_x(288) | 0.940593 cplx_x(288) → enzyme_CACOAL_rev | several | - | - | -
enzymeForm_FACOAL160_cplx_x(288) | 0.940593 cplx_x(288) → enzyme_FACOAL160 | several | - | - | -
enzymeForm_FACOAL160_rev_cplx_x(288) | 0.940593 cplx_x(288) → enzyme_FACOAL160_rev | several | - | - | -
enzymeForm_LNLCCOAL_cplx_x(288) | 0.940593 cplx_x(288) → enzyme_LNLCCOAL | several | - | - | -
enzymeForm_LNLCCOAL_rev_cplx_x(288) | 0.940593 cplx_x(288) → enzyme_LNLCCOAL_rev | several | - | - | -
enzymeForm_LNLNCACOAL_cplx_x(288) | 0.940593 cplx_x(288) → enzyme_LNLNCACOAL | several | - | - | -
enzymeForm_LNLNCACOAL_rev_cplx_x(288) | 0.940593 cplx_x(288) → enzyme_LNLNCACOAL_rev | several | - | - | -
enzymeForm_LNLNCGCOAL_cplx_x(288) | 0.940593 cplx_x(288) → enzyme_LNLNCGCOAL | several | - | - | -
enzymeForm_LNLNCGCOAL_rev_cplx_x(288) | 0.940593 cplx_x(288) → enzyme_LNLNCGCOAL_rev | several | - | - | -
enzymeForm_PACOAL_cplx_x(288) | 0.940593 cplx_x(288) → enzyme_PACOAL | several | - | - | -
enzymeForm_PACOAL_rev_cplx_x(288) | 0.940593 cplx_x(288) → enzyme_PACOAL_rev | several | - | - | -
enzymeForm_FACOAL180_cplx_x(288) | 0.940593 cplx_x(288) → enzyme_FACOAL180 | several | - | - | -
enzymeForm_FACOAL180_rev_cplx_x(288) | 0.940593 cplx_x(288) → enzyme_FACOAL180_rev | several | - | - | -
enzymeForm_FACOAL181_cplx_x(288) | 0.940593 cplx_x(288) → enzyme_FACOAL181 | several | - | - | -
enzymeForm_FACOAL181_rev_cplx_x(288) | 0.940593 cplx_x(288) → enzyme_FACOAL181_rev | several | - | - | -
enzymeForm_FACOAL18111Z_cplx_x(288) | 0.940593 cplx_x(288) → enzyme_FACOAL18111Z | several | - | - | -
enzymeForm_FACOAL18111Z_rev_cplx_x(288) | 0.940593 cplx_x(288) → enzyme_FACOAL18111Z_rev | several | - | - | -
enzymeForm_NanoG0761_chl_cplx_x(288) | 0.940593 cplx_x(288) → enzyme_NanoG0761_chl | several | - | - | -
enzymeForm_NanoG0761_chl_rev_cplx_x(288) | 0.940593 cplx_x(288) → enzyme_NanoG0761_chl_rev | several | - | - | -
enzymeForm_NanoG0764_chl_cplx_x(288) | 0.940593 cplx_x(288) → enzyme_NanoG0764_chl | several | - | - | -
enzymeForm_NanoG0764_chl_rev_cplx_x(288) | 0.940593 cplx_x(288) → enzyme_NanoG0764_chl_rev | several | - | - | -
enzymeForm_NanoG0852_chl_cplx_x(288) | 0.940593 cplx_x(288) → enzyme_NanoG0852_chl | several | - | - | -
enzymeForm_NanoG0852_chl_rev_cplx_x(288) | 0.940593 cplx_x(288) → enzyme_NanoG0852_chl_rev | several | - | - | -
enzymeForm_NanoG0853_chl_cplx_x(288) | 0.940593 cplx_x(288) → enzyme_NanoG0853_chl | several | - | - | -
enzymeForm_NanoG0853_chl_rev_cplx_x(288) | 0.940593 cplx_x(288) → enzyme_NanoG0853_chl_rev | several | - | - | -
cplxForm_x(289) | protein_Cre03.g211745.t1.1 → cplx_x(289) | several | - | - | -
enzymeForm_CACOAL_cplx_x(289) | 1.04296 cplx_x(289) → enzyme_CACOAL | several | - | - | -
enzymeForm_CACOAL_rev_cplx_x(289) | 1.04296 cplx_x(289) → enzyme_CACOAL_rev | several | - | - | -
enzymeForm_FACOAL160_cplx_x(289) | 1.04296 cplx_x(289) → enzyme_FACOAL160 | several | - | - | -
enzymeForm_FACOAL160_rev_cplx_x(289) | 1.04296 cplx_x(289) → enzyme_FACOAL160_rev | several | - | - | -
enzymeForm_LNLCCOAL_cplx_x(289) | 1.04296 cplx_x(289) → enzyme_LNLCCOAL | several | - | - | -
enzymeForm_LNLCCOAL_rev_cplx_x(289) | 1.04296 cplx_x(289) → enzyme_LNLCCOAL_rev | several | - | - | -
enzymeForm_LNLNCACOAL_cplx_x(289) | 1.04296 cplx_x(289) → enzyme_LNLNCACOAL | several | - | - | -
enzymeForm_LNLNCACOAL_rev_cplx_x(289) | 1.04296 cplx_x(289) → enzyme_LNLNCACOAL_rev | several | - | - | -
enzymeForm_LNLNCGCOAL_cplx_x(289) | 1.04296 cplx_x(289) → enzyme_LNLNCGCOAL | several | - | - | -
enzymeForm_LNLNCGCOAL_rev_cplx_x(289) | 1.04296 cplx_x(289) → enzyme_LNLNCGCOAL_rev | several | - | - | -
enzymeForm_PACOAL_cplx_x(289) | 1.04296 cplx_x(289) → enzyme_PACOAL | several | - | - | -
enzymeForm_PACOAL_rev_cplx_x(289) | 1.04296 cplx_x(289) → enzyme_PACOAL_rev | several | - | - | -
enzymeForm_FACOAL180_cplx_x(289) | 1.04296 cplx_x(289) → enzyme_FACOAL180 | several | - | - | -
enzymeForm_FACOAL180_rev_cplx_x(289) | 1.04296 cplx_x(289) → enzyme_FACOAL180_rev | several | - | - | -
enzymeForm_FACOAL181_cplx_x(289) | 1.04296 cplx_x(289) → enzyme_FACOAL181 | several | - | - | -
enzymeForm_FACOAL181_rev_cplx_x(289) | 1.04296 cplx_x(289) → enzyme_FACOAL181_rev | several | - | - | -
enzymeForm_FACOAL18111Z_cplx_x(289) | 1.04296 cplx_x(289) → enzyme_FACOAL18111Z | several | - | - | -
enzymeForm_FACOAL18111Z_rev_cplx_x(289) | 1.04296 cplx_x(289) → enzyme_FACOAL18111Z_rev | several | - | - | -
cplxForm_x(294) | protein_Cre13.g586000.t1.2 → cplx_x(294) | several | - | - | -
enzymeForm_CACOAL_cplx_x(294) | 1.34762 cplx_x(294) → enzyme_CACOAL | several | - | - | -
enzymeForm_CACOAL_rev_cplx_x(294) | 1.34762 cplx_x(294) → enzyme_CACOAL_rev | several | - | - | -
enzymeForm_FACOAL160_cplx_x(294) | 1.34762 cplx_x(294) → enzyme_FACOAL160 | several | - | - | -
enzymeForm_FACOAL160_rev_cplx_x(294) | 1.34762 cplx_x(294) → enzyme_FACOAL160_rev | several | - | - | -
enzymeForm_LNLCCOAL_cplx_x(294) | 1.34762 cplx_x(294) → enzyme_LNLCCOAL | several | - | - | -
enzymeForm_LNLCCOAL_rev_cplx_x(294) | 1.34762 cplx_x(294) → enzyme_LNLCCOAL_rev | several | - | - | -
enzymeForm_LNLNCACOAL_cplx_x(294) | 1.34762 cplx_x(294) → enzyme_LNLNCACOAL | several | - | - | -
enzymeForm_LNLNCACOAL_rev_cplx_x(294) | 1.34762 cplx_x(294) → enzyme_LNLNCACOAL_rev | several | - | - | -
enzymeForm_LNLNCGCOAL_cplx_x(294) | 1.34762 cplx_x(294) → enzyme_LNLNCGCOAL | several | - | - | -
enzymeForm_LNLNCGCOAL_rev_cplx_x(294) | 1.34762 cplx_x(294) → enzyme_LNLNCGCOAL_rev | several | - | - | -
enzymeForm_PACOAL_cplx_x(294) | 1.34762 cplx_x(294) → enzyme_PACOAL | several | - | - | -
enzymeForm_PACOAL_rev_cplx_x(294) | 1.34762 cplx_x(294) → enzyme_PACOAL_rev | several | - | - | -
enzymeForm_FACOAL180_cplx_x(294) | 1.34762 cplx_x(294) → enzyme_FACOAL180 | several | - | - | -
enzymeForm_FACOAL180_rev_cplx_x(294) | 1.34762 cplx_x(294) → enzyme_FACOAL180_rev | several | - | - | -
enzymeForm_FACOAL181_cplx_x(294) | 1.34762 cplx_x(294) → enzyme_FACOAL181 | several | - | - | -
enzymeForm_FACOAL181_rev_cplx_x(294) | 1.34762 cplx_x(294) → enzyme_FACOAL181_rev | several | - | - | -
enzymeForm_FACOAL18111Z_cplx_x(294) | 1.34762 cplx_x(294) → enzyme_FACOAL18111Z | several | - | - | -
enzymeForm_FACOAL18111Z_rev_cplx_x(294) | 1.34762 cplx_x(294) → enzyme_FACOAL18111Z_rev | several | - | - | -
enzymeForm_NanoG0181_chl_cplx_x(294) | 1.34762 cplx_x(294) → enzyme_NanoG0181_chl | several | - | - | -
enzymeForm_NanoG0181_chl_rev_cplx_x(294) | 1.34762 cplx_x(294) → enzyme_NanoG0181_chl_rev | several | - | - | -
enzymeForm_NanoG0454_chl_cplx_x(294) | 1.34762 cplx_x(294) → enzyme_NanoG0454_chl | several | - | - | -
NanoG0454_chl | H+ [H] + NADPH [H] + bketcoa [H] + 4.2735 enzyme_NanoG0454_chl ⇌ NADP+ [H] + 3hvalcoa [H] + 4.2735 enzyme_NanoG0454_chl_rev | several | - | Cre13.g586000.t1.2 | -
enzymeForm_NanoG0454_chl_rev_cplx_x(294) | 1.34762 cplx_x(294) → enzyme_NanoG0454_chl_rev | several | - | - | -
enzymeForm_NanoG0462_chl_cplx_x(294) | 1.34762 cplx_x(294) → enzyme_NanoG0462_chl | several | - | - | -
NanoG0462_chl | H+ [H] + NADPH [H] + Acetoacetyl-CoA [H] + 4.2735 enzyme_NanoG0462_chl → NADP+ [H] + S 3 Hydroxybutyryl CoA C25H38N7O18P3S [H] + 4.2735 enzyme_NanoG0462_chl_rev | several | - | Cre13.g586000.t1.2 | -
enzymeForm_NanoG0462_chl_rev_cplx_x(294) | 1.34762 cplx_x(294) → enzyme_NanoG0462_chl_rev | several | - | - | -
enzymeForm_NanoG0704_chl_cplx_x(294) | 1.34762 cplx_x(294) → enzyme_NanoG0704_chl | several | - | - | -
enzymeForm_NanoG0704_chl_rev_cplx_x(294) | 1.34762 cplx_x(294) → enzyme_NanoG0704_chl_rev | several | - | - | -
enzymeForm_NanoG0761_chl_cplx_x(294) | 1.34762 cplx_x(294) → enzyme_NanoG0761_chl | several | - | - | -
enzymeForm_NanoG0761_chl_rev_cplx_x(294) | 1.34762 cplx_x(294) → enzyme_NanoG0761_chl_rev | several | - | - | -
enzymeForm_NanoG0764_chl_cplx_x(294) | 1.34762 cplx_x(294) → enzyme_NanoG0764_chl | several | - | - | -
enzymeForm_NanoG0764_chl_rev_cplx_x(294) | 1.34762 cplx_x(294) → enzyme_NanoG0764_chl_rev | several | - | - | -
enzymeForm_NanoG0821_chl_cplx_x(294) | 1.34762 cplx_x(294) → enzyme_NanoG0821_chl | several | - | - | -
NanoG0821_chl | H+ [H] + NADPH [H] + kacoa [H] + 4.2735 enzyme_NanoG0821_chl ⇌ NADP+ [H] + d3hacoa [H] + 4.2735 enzyme_NanoG0821_chl_rev | several | - | Cre13.g586000.t1.2 | -
enzymeForm_NanoG0821_chl_rev_cplx_x(294) | 1.34762 cplx_x(294) → enzyme_NanoG0821_chl_rev | several | - | - | -
enzymeForm_NanoG0827_chl_cplx_x(294) | 1.34762 cplx_x(294) → enzyme_NanoG0827_chl | several | - | - | -
enzymeForm_NanoG0827_chl_rev_cplx_x(294) | 1.34762 cplx_x(294) → enzyme_NanoG0827_chl_rev | several | - | - | -
enzymeForm_NanoG0830_chl_cplx_x(294) | 1.34762 cplx_x(294) → enzyme_NanoG0830_chl | several | - | - | -
enzymeForm_NanoG0830_chl_rev_cplx_x(294) | 1.34762 cplx_x(294) → enzyme_NanoG0830_chl_rev | several | - | - | -
enzymeForm_NanoG0852_chl_cplx_x(294) | 1.34762 cplx_x(294) → enzyme_NanoG0852_chl | several | - | - | -
enzymeForm_NanoG0852_chl_rev_cplx_x(294) | 1.34762 cplx_x(294) → enzyme_NanoG0852_chl_rev | several | - | - | -
enzymeForm_NanoG0853_chl_cplx_x(294) | 1.34762 cplx_x(294) → enzyme_NanoG0853_chl | several | - | - | -
enzymeForm_NanoG0853_chl_rev_cplx_x(294) | 1.34762 cplx_x(294) → enzyme_NanoG0853_chl_rev | several | - | - | -
cplxForm_x(290) | protein_Cre12.g500715.t1.2 → cplx_x(290) | several | - | - | -
enzymeForm_CACOAL_cplx_x(290) | 0.621904 cplx_x(290) → enzyme_CACOAL | several | - | - | -
enzymeForm_CACOAL_rev_cplx_x(290) | 0.621904 cplx_x(290) → enzyme_CACOAL_rev | several | - | - | -
enzymeForm_FACOAL160_cplx_x(290) | 0.621904 cplx_x(290) → enzyme_FACOAL160 | several | - | - | -
enzymeForm_FACOAL160_rev_cplx_x(290) | 0.621904 cplx_x(290) → enzyme_FACOAL160_rev | several | - | - | -
enzymeForm_LNLCCOAL_cplx_x(290) | 0.621904 cplx_x(290) → enzyme_LNLCCOAL | several | - | - | -
enzymeForm_LNLCCOAL_rev_cplx_x(290) | 0.621904 cplx_x(290) → enzyme_LNLCCOAL_rev | several | - | - | -
enzymeForm_LNLNCACOAL_cplx_x(290) | 0.621904 cplx_x(290) → enzyme_LNLNCACOAL | several | - | - | -
enzymeForm_LNLNCACOAL_rev_cplx_x(290) | 0.621904 cplx_x(290) → enzyme_LNLNCACOAL_rev | several | - | - | -
enzymeForm_LNLNCGCOAL_cplx_x(290) | 0.621904 cplx_x(290) → enzyme_LNLNCGCOAL | several | - | - | -
enzymeForm_LNLNCGCOAL_rev_cplx_x(290) | 0.621904 cplx_x(290) → enzyme_LNLNCGCOAL_rev | several | - | - | -
enzymeForm_PACOAL_cplx_x(290) | 0.621904 cplx_x(290) → enzyme_PACOAL | several | - | - | -
enzymeForm_PACOAL_rev_cplx_x(290) | 0.621904 cplx_x(290) → enzyme_PACOAL_rev | several | - | - | -
enzymeForm_FACOAL180_cplx_x(290) | 0.621904 cplx_x(290) → enzyme_FACOAL180 | several | - | - | -
enzymeForm_FACOAL180_rev_cplx_x(290) | 0.621904 cplx_x(290) → enzyme_FACOAL180_rev | several | - | - | -
enzymeForm_FACOAL181_cplx_x(290) | 0.621904 cplx_x(290) → enzyme_FACOAL181 | several | - | - | -
enzymeForm_FACOAL181_rev_cplx_x(290) | 0.621904 cplx_x(290) → enzyme_FACOAL181_rev | several | - | - | -
enzymeForm_FACOAL18111Z_cplx_x(290) | 0.621904 cplx_x(290) → enzyme_FACOAL18111Z | several | - | - | -
enzymeForm_FACOAL18111Z_rev_cplx_x(290) | 0.621904 cplx_x(290) → enzyme_FACOAL18111Z_rev | several | - | - | -
cplxForm_x(299) | protein_Cre02.g097450.t1.2 → cplx_x(299) | several | - | - | -
enzymeForm_DHNPAr_cplx_x(299) | 3.56889 cplx_x(299) → enzyme_DHNPAr | several | - | - | -
enzymeForm_DHNPAr_rev_cplx_x(299) | 3.56889 cplx_x(299) → enzyme_DHNPAr_rev | several | - | - | -
cplxForm_x(300) | protein_Cre03.g176800.t1.1 → cplx_x(300) | several | - | - | -
enzymeForm_10FTHFGLULL_cplx_x(300) | 1.08474 cplx_x(300) → enzyme_10FTHFGLULL | several | - | - | -
enzymeForm_10FTHFGLULL_rev_cplx_x(300) | 1.08474 cplx_x(300) → enzyme_10FTHFGLULL_rev | several | - | - | -
enzymeForm_DHFS_cplx_x(300) | 1.08474 cplx_x(300) → enzyme_DHFS | several | - | - | -
enzymeForm_DHFS_rev_cplx_x(300) | 1.08474 cplx_x(300) → enzyme_DHFS_rev | several | - | - | -
enzymeForm_THFGLUS_cplx_x(300) | 1.08474 cplx_x(300) → enzyme_THFGLUS | several | - | - | -
enzymeForm_THFGLUS_rev_cplx_x(300) | 1.08474 cplx_x(300) → enzyme_THFGLUS_rev | several | - | - | -
cplxForm_x(302) | protein_Cre05.g239100.t1.1 → cplx_x(302) | several | - | - | -
enzymeForm_10FTHFGLULLm_cplx_x(302) | 0.843237 cplx_x(302) → enzyme_10FTHFGLULLm | several | - | - | -
enzymeForm_10FTHFGLULLm_rev_cplx_x(302) | 0.843237 cplx_x(302) → enzyme_10FTHFGLULLm_rev | several | - | - | -
cplxForm_x(301) | protein_Cre05.g239067.t1.1 → cplx_x(301) | several | - | - | -
enzymeForm_10FTHFGLULLm_cplx_x(301) | 1.2585 cplx_x(301) → enzyme_10FTHFGLULLm | several | - | - | -
enzymeForm_10FTHFGLULLm_rev_cplx_x(301) | 1.2585 cplx_x(301) → enzyme_10FTHFGLULLm_rev | several | - | - | -
enzymeForm_THFGLUSm_cplx_x(301) | 1.2585 cplx_x(301) → enzyme_THFGLUSm | several | - | - | -
enzymeForm_THFGLUSm_rev_cplx_x(301) | 1.2585 cplx_x(301) → enzyme_THFGLUSm_rev | several | - | - | -
cplxForm_x(303) | protein_Cre13.g576400.t1.2 → cplx_x(303) | several | - | - | -
enzymeForm_ADCL_cplx_x(303) | 1.3451 cplx_x(303) → enzyme_ADCL | several | - | - | -
enzymeForm_ADCL_rev_cplx_x(303) | 1.3451 cplx_x(303) → enzyme_ADCL_rev | several | - | - | -
enzymeForm_NanoG1376_chl_cplx_x(303) | 1.3451 cplx_x(303) → enzyme_NanoG1376_chl | several | - | - | -
enzymeForm_NanoG1376_chl_rev_cplx_x(303) | 1.3451 cplx_x(303) → enzyme_NanoG1376_chl_rev | several | - | - | -
cplxForm_x(305)x(304) | protein_Cre03.g181400.t1.1 + protein_Cre14.g620300.t1.2 → cplx_x(305)x(304) | several | - | - | -
enzymeForm_ADCS_cplx_x(305)x(304) | 0.609362 cplx_x(305)x(304) → enzyme_ADCS | several | - | - | -
enzymeForm_ADCS_rev_cplx_x(305)x(304) | 0.609362 cplx_x(305)x(304) → enzyme_ADCS_rev | several | - | - | -
cplxForm_x(306) | protein_Cre05.g239850.t1.1 → cplx_x(306) | several | - | - | -
enzymeForm_AKP1_cplx_x(306) | 1.02472 cplx_x(306) → enzyme_AKP1 | several | - | - | -
enzymeForm_AKP1_rev_cplx_x(306) | 1.02472 cplx_x(306) → enzyme_AKP1_rev | several | - | - | -
cplxForm_x(307) | protein_Cre05.g239850.t2.1 → cplx_x(307) | several | - | - | -
enzymeForm_AKP1_cplx_x(307) | 1.02472 cplx_x(307) → enzyme_AKP1 | several | - | - | -
enzymeForm_AKP1_rev_cplx_x(307) | 1.02472 cplx_x(307) → enzyme_AKP1_rev | several | - | - | -
cplxForm_x(308) | protein_Cre05.g239850.t3.1 → cplx_x(308) | several | - | - | -
enzymeForm_AKP1_cplx_x(308) | 0.845792 cplx_x(308) → enzyme_AKP1 | several | - | - | -
enzymeForm_AKP1_rev_cplx_x(308) | 0.845792 cplx_x(308) → enzyme_AKP1_rev | several | - | - | -
cplxForm_x(309) | protein_Cre17.g715900.t1.2 → cplx_x(309) | several | - | - | -
enzymeForm_DHFOR_cplx_x(309) | 1.10501 cplx_x(309) → enzyme_DHFOR | several | - | - | -
enzymeForm_DHFOR_rev_cplx_x(309) | 1.10501 cplx_x(309) → enzyme_DHFOR_rev | several | - | - | -
enzymeForm_THFOR1_cplx_x(309) | 1.10501 cplx_x(309) → enzyme_THFOR1 | several | - | - | -
enzymeForm_THFOR1_rev_cplx_x(309) | 1.10501 cplx_x(309) → enzyme_THFOR1_rev | several | - | - | -
enzymeForm_THFOR2_cplx_x(309) | 1.10501 cplx_x(309) → enzyme_THFOR2 | several | - | - | -
enzymeForm_THFOR2_rev_cplx_x(309) | 1.10501 cplx_x(309) → enzyme_THFOR2_rev | several | - | - | -
enzymeForm_MDUMT_cplx_x(309) | 1.10501 cplx_x(309) → enzyme_MDUMT | several | - | - | -
enzymeForm_MDUMT_rev_cplx_x(309) | 1.10501 cplx_x(309) → enzyme_MDUMT_rev | several | - | - | -
enzymeForm_DHFR2i_cplx_x(309) | 1.10501 cplx_x(309) → enzyme_DHFR2i | several | - | - | -
enzymeForm_DHFR2i_rev_cplx_x(309) | 1.10501 cplx_x(309) → enzyme_DHFR2i_rev | several | - | - | -
enzymeForm_DHFRi_cplx_x(309) | 1.10501 cplx_x(309) → enzyme_DHFRi | several | - | - | -
enzymeForm_DHFRi_rev_cplx_x(309) | 1.10501 cplx_x(309) → enzyme_DHFRi_rev | several | - | - | -
enzymeForm_FOLR2_cplx_x(309) | 1.10501 cplx_x(309) → enzyme_FOLR2 | several | - | - | -
enzymeForm_FOLR2_rev_cplx_x(309) | 1.10501 cplx_x(309) → enzyme_FOLR2_rev | several | - | - | -
cplxForm_x(310) | protein_Cre10.g428550.t1.2 → cplx_x(310) | several | - | - | -
enzymeForm_DHPS_cplx_x(310) | 1.0026 cplx_x(310) → enzyme_DHPS | several | - | - | -
enzymeForm_DHPS_rev_cplx_x(310) | 1.0026 cplx_x(310) → enzyme_DHPS_rev | several | - | - | -
enzymeForm_FOLD3_cplx_x(310) | 1.0026 cplx_x(310) → enzyme_FOLD3 | several | - | - | -
enzymeForm_FOLD3_rev_cplx_x(310) | 1.0026 cplx_x(310) → enzyme_FOLD3_rev | several | - | - | -
cplxForm_x(311) | protein_Cre03.g184400.t1.2 → cplx_x(311) | several | - | - | -
enzymeForm_DNMPPA_cplx_x(311) | 3.00708 cplx_x(311) → enzyme_DNMPPA | several | - | - | -
enzymeForm_DNMPPA_rev_cplx_x(311) | 3.00708 cplx_x(311) → enzyme_DNMPPA_rev | several | - | - | -
enzymeForm_DNTPPA_cplx_x(311) | 3.00708 cplx_x(311) → enzyme_DNTPPA | several | - | - | -
enzymeForm_DNTPPA_rev_cplx_x(311) | 3.00708 cplx_x(311) → enzyme_DNTPPA_rev | several | - | - | -
enzymeForm_DNNH_cplx_x(311) | 3.00708 cplx_x(311) → enzyme_DNNH | several | - | - | -
enzymeForm_DNNH_rev_cplx_x(311) | 3.00708 cplx_x(311) → enzyme_DNNH_rev | several | - | - | -
enzymeForm_NPH_cplx_x(311) | 3.00708 cplx_x(311) → enzyme_NPH | several | - | - | -
enzymeForm_NPH_rev_cplx_x(311) | 3.00708 cplx_x(311) → enzyme_NPH_rev | several | - | - | -
enzymeForm_ARDP_cplx_x(311) | 3.00708 cplx_x(311) → enzyme_ARDP | several | - | - | -
enzymeForm_ARDP_rev_cplx_x(311) | 3.00708 cplx_x(311) → enzyme_ARDP_rev | several | - | - | -
cplxForm_x(312) | protein_Cre09.g393913.t1.1 → cplx_x(312) | several | - | - | -
enzymeForm_GTPCI_cplx_x(312) | 1.0383 cplx_x(312) → enzyme_GTPCI | several | - | - | -
enzymeForm_GTPCI_rev_cplx_x(312) | 1.0383 cplx_x(312) → enzyme_GTPCI_rev | several | - | - | -
enzymeForm_HPPK_cplx_x(312) | 1.0383 cplx_x(312) → enzyme_HPPK | several | - | - | -
enzymeForm_HPPK_rev_cplx_x(312) | 1.0383 cplx_x(312) → enzyme_HPPK_rev | several | - | - | -
cplxForm_x(313) | protein_Cre06.g275050.t1.1 → cplx_x(313) | several | - | - | -
enzymeForm_THFGLUH_cplx_x(313) | 1.42826 cplx_x(313) → enzyme_THFGLUH | several | - | - | -
enzymeForm_THFGLUH_rev_cplx_x(313) | 1.42826 cplx_x(313) → enzyme_THFGLUH_rev | several | - | - | -
cplxForm_x(315) | protein_Cre02.g147650.t1.2 → cplx_x(315) | several | - | - | -
enzymeForm_MPAKI_cplx_x(315) | 1.30182 cplx_x(315) → enzyme_MPAKI | several | - | - | -
enzymeForm_MPAKI_rev_cplx_x(315) | 1.30182 cplx_x(315) → enzyme_MPAKI_rev | several | - | - | -
cplxForm_x(316) | protein_Cre03.g144707.t1.1 → cplx_x(316) | several | - | - | -
enzymeForm_MPPM_cplx_x(316) | 0.91497 cplx_x(316) → enzyme_MPPM | several | - | - | -
enzymeForm_MPPM_rev_cplx_x(316) | 0.91497 cplx_x(316) → enzyme_MPPM_rev | several | - | - | -
cplxForm_x(317) | protein_Cre14.g626900.t1.2 → cplx_x(317) | several | - | - | -
enzymeForm_MPPM_cplx_x(317) | 1.93296 cplx_x(317) → enzyme_MPPM | several | - | - | -
enzymeForm_MPPM_rev_cplx_x(317) | 1.93296 cplx_x(317) → enzyme_MPPM_rev | several | - | - | -
cplxForm_x(321) | protein_Cre01.g032700.t1.2 → cplx_x(321) | several | - | - | -
enzymeForm_AM6PT_cplx_x(321) | 1.44387 cplx_x(321) → enzyme_AM6PT | several | - | - | -
enzymeForm_AM6PT_rev_cplx_x(321) | 1.44387 cplx_x(321) → enzyme_AM6PT_rev | several | - | - | -
enzymeForm_GLUKA_cplx_x(321) | 1.44387 cplx_x(321) → enzyme_GLUKA | several | - | - | -
enzymeForm_GLUKA_rev_cplx_x(321) | 1.44387 cplx_x(321) → enzyme_GLUKA_rev | several | - | - | -
enzymeForm_GLUKB_cplx_x(321) | 1.44387 cplx_x(321) → enzyme_GLUKB | several | - | - | -
enzymeForm_GLUKB_rev_cplx_x(321) | 1.44387 cplx_x(321) → enzyme_GLUKB_rev | several | - | - | -
enzymeForm_ABFPT_cplx_x(321) | 1.44387 cplx_x(321) → enzyme_ABFPT | several | - | - | -
enzymeForm_ABFPT_rev_cplx_x(321) | 1.44387 cplx_x(321) → enzyme_ABFPT_rev | several | - | - | -
enzymeForm_NanoG0368_chl_cplx_x(321) | 1.44387 cplx_x(321) → enzyme_NanoG0368_chl | several | - | - | -
enzymeForm_NanoG0368_chl_rev_cplx_x(321) | 1.44387 cplx_x(321) → enzyme_NanoG0368_chl_rev | several | - | - | -
enzymeForm_NanoG1706_chl_cplx_x(321) | 1.44387 cplx_x(321) → enzyme_NanoG1706_chl | several | - | - | -
NanoG1706_chl | ATP C10H12N5O13P3 [H] + glc [H] + 4.2735 enzyme_NanoG1706_chl → H+ [H] + ADP C10H12N5O10P2 [H] + g6p [H] + 4.2735 enzyme_NanoG1706_chl_rev | several | - | Cre07.g343700.t1.2 or Cre01.g032700.t1.2 | -
NanoG0522_chl | NADP+ [H] + g6p [H] + 4.2735 enzyme_NanoG0522_chl → H+ [H] + NADPH [H] + 6pgln [H] + 4.2735 enzyme_NanoG0522_chl_rev | several | - | Cre17.g725550.t1.2 | -
R00303_h_chl: D-Glucose-6-phosphate phosphohydrolase | H2O + g6p → Phosphate + glc | H | - | - | -
Tr_Glct_h_chl | glc [H] → glc [E] | several | - | - | -
enzymeForm_NanoG1706_chl_rev_cplx_x(321) | 1.44387 cplx_x(321) → enzyme_NanoG1706_chl_rev | several | - | - | -
cplxForm_x(322) | protein_Cre02.g117500.t1.2 → cplx_x(322) | several | - | - | -
enzymeForm_AM6PT_cplx_x(322) | 0.992389 cplx_x(322) → enzyme_AM6PT | several | - | - | -
enzymeForm_AM6PT_rev_cplx_x(322) | 0.992389 cplx_x(322) → enzyme_AM6PT_rev | several | - | - | -
enzymeForm_GLUKA_cplx_x(322) | 0.992389 cplx_x(322) → enzyme_GLUKA | several | - | - | -
enzymeForm_GLUKA_rev_cplx_x(322) | 0.992389 cplx_x(322) → enzyme_GLUKA_rev | several | - | - | -
enzymeForm_GLUKB_cplx_x(322) | 0.992389 cplx_x(322) → enzyme_GLUKB | several | - | - | -
enzymeForm_GLUKB_rev_cplx_x(322) | 0.992389 cplx_x(322) → enzyme_GLUKB_rev | several | - | - | -
enzymeForm_ABFPT_cplx_x(322) | 0.992389 cplx_x(322) → enzyme_ABFPT | several | - | - | -
enzymeForm_ABFPT_rev_cplx_x(322) | 0.992389 cplx_x(322) → enzyme_ABFPT_rev | several | - | - | -
cplxForm_x(323) | protein_Cre07.g338451.t1.1 → cplx_x(323) | several | - | - | -
enzymeForm_BFBP_cplx_x(323) | 1.40483 cplx_x(323) → enzyme_BFBP | several | - | - | -
enzymeForm_BFBP_rev_cplx_x(323) | 1.40483 cplx_x(323) → enzyme_BFBP_rev | several | - | - | -
cplxForm_x(324) | protein_Cre17.g699600.t1.2 → cplx_x(324) | several | - | - | -
enzymeForm_BFBP_cplx_x(324) | 1.55347 cplx_x(324) → enzyme_BFBP | several | - | - | -
enzymeForm_BFBP_rev_cplx_x(324) | 1.55347 cplx_x(324) → enzyme_BFBP_rev | several | - | - | -
cplxForm_x(326) | protein_Cre16.g652150.t1.2 → cplx_x(326) | several | - | - | -
enzymeForm_FBPPH_cplx_x(326) | 0.695594 cplx_x(326) → enzyme_FBPPH | several | - | - | -
enzymeForm_FBPPH_rev_cplx_x(326) | 0.695594 cplx_x(326) → enzyme_FBPPH_rev | several | - | - | -
enzymeForm_PFK26_cplx_x(326) | 0.695594 cplx_x(326) → enzyme_PFK26 | several | - | - | -
enzymeForm_PFK26_rev_cplx_x(326) | 0.695594 cplx_x(326) → enzyme_PFK26_rev | several | - | - | -
cplxForm_x(327) | protein_Cre16.g672800.t1.2 → cplx_x(327) | several | - | - | -
enzymeForm_GAMPG_cplx_x(327) | 1.47765 cplx_x(327) → enzyme_GAMPG | several | - | - | -
enzymeForm_GAMPG_rev_cplx_x(327) | 1.47765 cplx_x(327) → enzyme_GAMPG_rev | several | - | - | -
cplxForm_x(328) | protein_Cre16.g691888.t1.1 → cplx_x(328) | several | - | - | -
enzymeForm_PFK26_cplx_x(328) | 0.875351 cplx_x(328) → enzyme_PFK26 | several | - | - | -
enzymeForm_PFK26_rev_cplx_x(328) | 0.875351 cplx_x(328) → enzyme_PFK26_rev | several | - | - | -
cplxForm_x(329) | protein_Cre16.g691888.t2.1 → cplx_x(329) | several | - | - | -
enzymeForm_PFK26_cplx_x(329) | 1.02472 cplx_x(329) → enzyme_PFK26 | several | - | - | -
enzymeForm_PFK26_rev_cplx_x(329) | 1.02472 cplx_x(329) → enzyme_PFK26_rev | several | - | - | -
cplxForm_x(330) | protein_Cre04.g214502.t1.1 → cplx_x(330) | several | - | - | -
enzymeForm_UG4E_cplx_x(330) | 1.49596 cplx_x(330) → enzyme_UG4E | several | - | - | -
enzymeForm_UG4E_rev_cplx_x(330) | 1.49596 cplx_x(330) → enzyme_UG4E_rev | several | - | - | -
cplxForm_x(336) | protein_Cre17.g732300.t1.2 → cplx_x(336) | several | - | - | -
enzymeForm_GALK_cplx_x(336) | 1.15597 cplx_x(336) → enzyme_GALK | several | - | - | -
enzymeForm_GALK_rev_cplx_x(336) | 1.15597 cplx_x(336) → enzyme_GALK_rev | several | - | - | -
enzymeForm_NanoG0394_chl_cplx_x(336) | 1.15597 cplx_x(336) → enzyme_NanoG0394_chl | several | - | - | -
enzymeForm_NanoG0394_chl_rev_cplx_x(336) | 1.15597 cplx_x(336) → enzyme_NanoG0394_chl_rev | several | - | - | -
cplxForm_x(335) | protein_Cre02.g107600.t1.2 → cplx_x(335) | several | - | - | -
enzymeForm_GALK_cplx_x(335) | 1.46282 cplx_x(335) → enzyme_GALK | several | - | - | -
enzymeForm_GALK_rev_cplx_x(335) | 1.46282 cplx_x(335) → enzyme_GALK_rev | several | - | - | -
enzymeForm_GLCURK_cplx_x(335) | 1.46282 cplx_x(335) → enzyme_GLCURK | several | - | - | -
enzymeForm_GLCURK_rev_cplx_x(335) | 1.46282 cplx_x(335) → enzyme_GLCURK_rev | several | - | - | -
cplxForm_x(337) | protein_Cre06.g278252.t1.1 → cplx_x(337) | several | - | - | -
enzymeForm_GALO_cplx_x(337) | 0.634954 cplx_x(337) → enzyme_GALO | several | - | - | -
enzymeForm_GALO_rev_cplx_x(337) | 0.634954 cplx_x(337) → enzyme_GALO_rev | several | - | - | -
cplxForm_x(338) | protein_Cre10.g422450.t1.2 → cplx_x(338) | several | - | - | -
enzymeForm_IAGT_cplx_x(338) | 1.09764 cplx_x(338) → enzyme_IAGT | several | - | - | -
enzymeForm_IAGT_rev_cplx_x(338) | 1.09764 cplx_x(338) → enzyme_IAGT_rev | several | - | - | -
cplxForm_x(348) | protein_Cre02.g105150.t1.1 → cplx_x(348) | several | - | - | -
enzymeForm_ARGD_cplx_x(348) | 0.944846 cplx_x(348) → enzyme_ARGD | several | - | - | -
enzymeForm_ARGD_rev_cplx_x(348) | 0.944846 cplx_x(348) → enzyme_ARGD_rev | several | - | - | -
enzymeForm_ARDC_cplx_x(348) | 0.944846 cplx_x(348) → enzyme_ARDC | several | - | - | -
enzymeForm_ARDC_rev_cplx_x(348) | 0.944846 cplx_x(348) → enzyme_ARDC_rev | several | - | - | -
cplxForm_x(350) | protein_Cre03.g146627.t1.1 → cplx_x(350) | several | - | - | -
enzymeForm_GAL_cplx_x(350) | 1.10917 cplx_x(350) → enzyme_GAL | several | - | - | -
enzymeForm_GAL_rev_cplx_x(350) | 1.10917 cplx_x(350) → enzyme_GAL_rev | several | - | - | -
enzymeForm_NanoG0009_chl_cplx_x(350) | 1.10917 cplx_x(350) → enzyme_NanoG0009_chl | several | - | - | -
enzymeForm_NanoG0009_chl_rev_cplx_x(350) | 1.10917 cplx_x(350) → enzyme_NanoG0009_chl_rev | several | - | - | -
cplxForm_x(349) | protein_Cre02.g113200.t1.1 → cplx_x(349) | several | - | - | -
enzymeForm_GAL_cplx_x(349) | 1.16207 cplx_x(349) → enzyme_GAL | several | - | - | -
enzymeForm_GAL_rev_cplx_x(349) | 1.16207 cplx_x(349) → enzyme_GAL_rev | several | - | - | -
enzymeForm_NanoG0009_chl_cplx_x(349) | 1.16207 cplx_x(349) → enzyme_NanoG0009_chl | several | - | - | -
enzymeForm_NanoG0009_chl_rev_cplx_x(349) | 1.16207 cplx_x(349) → enzyme_NanoG0009_chl_rev | several | - | - | -
cplxForm_x(351) | protein_Cre03.g207250.t1.2 → cplx_x(351) | several | - | - | -
enzymeForm_GAL_cplx_x(351) | 1.07048 cplx_x(351) → enzyme_GAL | several | - | - | -
enzymeForm_GAL_rev_cplx_x(351) | 1.07048 cplx_x(351) → enzyme_GAL_rev | several | - | - | -
cplxForm_x(353) | protein_Cre09.g396252.t1.1 → cplx_x(353) | several | - | - | -
enzymeForm_GDR_cplx_x(353) | 1.15965 cplx_x(353) → enzyme_GDR | several | - | - | -
enzymeForm_GDR_rev_cplx_x(353) | 1.15965 cplx_x(353) → enzyme_GDR_rev | several | - | - | -
enzymeForm_GDR_nadp_cplx_x(353) | 1.15965 cplx_x(353) → enzyme_GDR_nadp | several | - | - | -
enzymeForm_GDR_nadp_rev_cplx_x(353) | 1.15965 cplx_x(353) → enzyme_GDR_nadp_rev | several | - | - | -
enzymeForm_GDR_nadp_m_cplx_x(353) | 1.15965 cplx_x(353) → enzyme_GDR_nadp [mitochondria] | several | - | - | -
enzymeForm_GDR_nadp_m_rev_cplx_x(353) | 1.15965 cplx_x(353) → enzyme_GDR_nadp_m_rev | several | - | - | -
enzymeForm_GDRm_cplx_x(353) | 1.15965 cplx_x(353) → enzyme_GDRm | several | - | - | -
enzymeForm_GDRm_rev_cplx_x(353) | 1.15965 cplx_x(353) → enzyme_GDRm_rev | several | - | - | -
cplxForm_x(352) | protein_Cre06.g262100.t1.1 → cplx_x(352) | several | - | - | -
enzymeForm_GDR_cplx_x(352) | 1.20311 cplx_x(352) → enzyme_GDR | several | - | - | -
enzymeForm_GDR_rev_cplx_x(352) | 1.20311 cplx_x(352) → enzyme_GDR_rev | several | - | - | -
enzymeForm_GDR_nadp_cplx_x(352) | 1.20311 cplx_x(352) → enzyme_GDR_nadp | several | - | - | -
enzymeForm_GDR_nadp_rev_cplx_x(352) | 1.20311 cplx_x(352) → enzyme_GDR_nadp_rev | several | - | - | -
enzymeForm_GDR_nadp_m_cplx_x(352) | 1.20311 cplx_x(352) → enzyme_GDR_nadp [mitochondria] | several | - | - | -
enzymeForm_GDR_nadp_m_rev_cplx_x(352) | 1.20311 cplx_x(352) → enzyme_GDR_nadp_m_rev | several | - | - | -
enzymeForm_GDRm_cplx_x(352) | 1.20311 cplx_x(352) → enzyme_GDRm | several | - | - | -
enzymeForm_GDRm_rev_cplx_x(352) | 1.20311 cplx_x(352) → enzyme_GDRm_rev | several | - | - | -
enzymeForm_NanoG1383_chl_cplx_x(352) | 1.20311 cplx_x(352) → enzyme_NanoG1383_chl | several | - | - | -
enzymeForm_NanoG1383_chl_rev_cplx_x(352) | 1.20311 cplx_x(352) → enzyme_NanoG1383_chl_rev | several | - | - | -
cplxForm_x(354) | protein_Cre14.g614900.t1.2 → cplx_x(354) | several | - | - | -
enzymeForm_GLNTL_cplx_x(354) | 0.797604 cplx_x(354) → enzyme_GLNTL | several | - | - | -
enzymeForm_GLNTL_rev_cplx_x(354) | 0.797604 cplx_x(354) → enzyme_GLNTL_rev | several | - | - | -
cplxForm_x(355) | protein_Cre14.g614900.t2.1 → cplx_x(355) | several | - | - | -
enzymeForm_GLNTL_cplx_x(355) | 1.02472 cplx_x(355) → enzyme_GLNTL | several | - | - | -
enzymeForm_GLNTL_rev_cplx_x(355) | 1.02472 cplx_x(355) → enzyme_GLNTL_rev | several | - | - | -
cplxForm_x(358) | protein_Cre07.g313700.t1.1 → cplx_x(358) | several | - | - | -
enzymeForm_GLUTL_cplx_x(358) | 1.07268 cplx_x(358) → enzyme_GLUTL | several | - | - | -
enzymeForm_GLUTL_rev_cplx_x(358) | 1.07268 cplx_x(358) → enzyme_GLUTL_rev | several | - | - | -
enzymeForm_NanoG1268_chl_cplx_x(358) | 1.07268 cplx_x(358) → enzyme_NanoG1268_chl | several | - | - | -
enzymeForm_NanoG1268_chl_rev_cplx_x(358) | 1.07268 cplx_x(358) → enzyme_NanoG1268_chl_rev | several | - | - | -
cplxForm_x(359) | protein_Cre11.g467547.t1.1 → cplx_x(359) | several | - | - | -
enzymeForm_GLUTL_cplx_x(359) | 0.847919 cplx_x(359) → enzyme_GLUTL | several | - | - | -
enzymeForm_GLUTL_rev_cplx_x(359) | 0.847919 cplx_x(359) → enzyme_GLUTL_rev | several | - | - | -
enzymeForm_NanoG0930_chl_cplx_x(359) | 0.847919 cplx_x(359) → enzyme_NanoG0930_chl | several | - | - | -
enzymeForm_NanoG0930_chl_rev_cplx_x(359) | 0.847919 cplx_x(359) → enzyme_NanoG0930_chl_rev | several | - | - | -
enzymeForm_NanoG0933_chl_cplx_x(359) | 0.847919 cplx_x(359) → enzyme_NanoG0933_chl | several | - | - | -
enzymeForm_NanoG0933_chl_rev_cplx_x(359) | 0.847919 cplx_x(359) → enzyme_NanoG0933_chl_rev | several | - | - | -
enzymeForm_NanoG0935_chl_cplx_x(359) | 0.847919 cplx_x(359) → enzyme_NanoG0935_chl | several | - | - | -
enzymeForm_NanoG0935_chl_rev_cplx_x(359) | 0.847919 cplx_x(359) → enzyme_NanoG0935_chl_rev | several | - | - | -
enzymeForm_NanoG0937_chl_cplx_x(359) | 0.847919 cplx_x(359) → enzyme_NanoG0937_chl | several | - | - | -
enzymeForm_NanoG0937_chl_rev_cplx_x(359) | 0.847919 cplx_x(359) → enzyme_NanoG0937_chl_rev | several | - | - | -
enzymeForm_NanoG0939_chl_cplx_x(359) | 0.847919 cplx_x(359) → enzyme_NanoG0939_chl | several | - | - | -
enzymeForm_NanoG0939_chl_rev_cplx_x(359) | 0.847919 cplx_x(359) → enzyme_NanoG0939_chl_rev | several | - | - | -
enzymeForm_NanoG1626_chl_cplx_x(359) | 0.847919 cplx_x(359) → enzyme_NanoG1626_chl | several | - | - | -
enzymeForm_NanoG1626_chl_rev_cplx_x(359) | 0.847919 cplx_x(359) → enzyme_NanoG1626_chl_rev | several | - | - | -
enzymeForm_NanoG1685_chl_cplx_x(359) | 0.847919 cplx_x(359) → enzyme_NanoG1685_chl | several | - | - | -
enzymeForm_NanoG1685_chl_rev_cplx_x(359) | 0.847919 cplx_x(359) → enzyme_NanoG1685_chl_rev | several | - | - | -
enzymeForm_NanoG1686_chl_cplx_x(359) | 0.847919 cplx_x(359) → enzyme_NanoG1686_chl | several | - | - | -
enzymeForm_NanoG1686_chl_rev_cplx_x(359) | 0.847919 cplx_x(359) → enzyme_NanoG1686_chl_rev | several | - | - | -
enzymeForm_NanoG1268_chl_cplx_x(359) | 0.847919 cplx_x(359) → enzyme_NanoG1268_chl | several | - | - | -
enzymeForm_NanoG1268_chl_rev_cplx_x(359) | 0.847919 cplx_x(359) → enzyme_NanoG1268_chl_rev | several | - | - | -
cplxForm_x(361) | protein_Cre05.g232150.t1.2 → cplx_x(361) | several | - | - | -
enzymeForm_GDHm_cplx_x(361) | 1.26283 cplx_x(361) → enzyme_GDHm | several | - | - | -
enzymeForm_GDHm_rev_cplx_x(361) | 1.26283 cplx_x(361) → enzyme_GDHm_rev | several | - | - | -
cplxForm_x(362) | protein_Cre09.g388800.t1.2 → cplx_x(362) | several | - | - | -
enzymeForm_GDHm_cplx_x(362) | 1.26702 cplx_x(362) → enzyme_GDHm | several | - | - | -
enzymeForm_GDHm_rev_cplx_x(362) | 1.26702 cplx_x(362) → enzyme_GDHm_rev | several | - | - | -
enzymeForm_NanoG0051_chl_cplx_x(362) | 1.26702 cplx_x(362) → enzyme_NanoG0051_chl | several | - | - | -
enzymeForm_NanoG0051_chl_rev_cplx_x(362) | 1.26702 cplx_x(362) → enzyme_NanoG0051_chl_rev | several | - | - | -
cplxForm_x(369) | protein_Cre12.g517150.t1.1 → cplx_x(369) | several | - | - | -
enzymeForm_GTHAMPOR_cplx_x(369) | 1.31141 cplx_x(369) → enzyme_GTHAMPOR | several | - | - | -
enzymeForm_GTHAMPOR_rev_cplx_x(369) | 1.31141 cplx_x(369) → enzyme_GTHAMPOR_rev | several | - | - | -
enzymeForm_GTHAMPORm_cplx_x(369) | 1.31141 cplx_x(369) → enzyme_GTHAMPORm | several | - | - | -
enzymeForm_GTHAMPORm_rev_cplx_x(369) | 1.31141 cplx_x(369) → enzyme_GTHAMPORm_rev | several | - | - | -